De Novo Triacylglycerol Biosynthesis TG(18:1(9Z)/20:2(11Z,14Z)/22:2(13Z,16Z)) (SMP0066514, PW067524)

Organism: Mus musculus
Category: Metabolic

Description
A triglyceride (TG, triacylglycerol, TAG, or triacylglyceride) is an ester derived from glycerol and three fatty acids. Triglycerides are the main constituents of body fat in humans and other animals, as well as vegetable fat. They are also present in the blood to enable the bidirectional transference of adipose fat and blood glucose from the liver, and are a major component of human skin oils (Wikipedia). De novo biosynthesis of triglycerides is also known as the phosphatidic acid pathway, and it is mainly associated with the liver and adipose tissue. All membrane-localized enzymes are coloured dark green in the image. First, dihydroxyacetone phosphate (or glycerone phosphate) from glycolysis is used by the cytosolic enzyme glycerol-3-phosphate dehydrogenase [NAD(+)] to synthesize sn-glycerol 3-phosphate. Second, the mitochondrial outer membrane enzyme glycerol-3-phosphate acyltransferase esterifies an acyl-group to the sn-1 position of sn-glycerol 3-phosphate to form 1-acyl-sn-glycerol 3-phosphate (lysophosphatidic acid or LPA). The next three steps are localized to the endoplasmic reticulum membrane. The enzyme 1-acyl-sn-glycerol-3-phosphate acyltransferase converts LPA into phosphatidic acid (1,2-diacyl-sn-glycerol 3-phosphate) by esterifying an acyl-group to the sn-2 position of the glycerol backbone. Next, magnesium-dependent phosphatidate phosphatase catalyzes the conversion of phosphatidic acid into diacylglycerol. Last, the enzyme diacylglycerol O-acyltransferase synthesizes triacylglycerol from diacylglycerol and a fatty acyl-CoA.

Reactions and transport
1. NADH + Dihydroxyacetone phosphate + Hydrogen Ion => NAD + Glycerol 3-phosphate; catalyst: Glycerol-3-phosphate dehydrogenase [NAD(+)], cytoplasmic (Gpd1)
2. Oleoyl-CoA + Glycerol 3-phosphate => Coenzyme A + LPA(18:1(9Z)/0:0); catalyst: Glycerol-3-phosphate acyltransferase 1, mitochondrial (Gpam)
3. Transport: LPA(18:1(9Z)/0:0) [Mitochondrial Outer Membrane] => LPA(18:1(9Z)/0:0) [Endoplasmic Reticulum Membrane]
4. LPA(18:1(9Z)/0:0) + Eicosadienoyl-CoA => Coenzyme A + PA(18:1(9Z)/20:2(11Z,14Z)); catalyst: 1-acyl-sn-glycerol-3-phosphate acyltransferase beta (Agpat2)
5. Water + PA(18:1(9Z)/20:2(11Z,14Z)) => DG(18:1(9Z)/20:2(11Z,14Z)/0:0) + Phosphate; catalyst: Phosphatidate phosphatase LPIN1 (Lpin1)
6. DG(18:1(9Z)/20:2(11Z,14Z)/0:0) + Docosadienoyl-CoA => Coenzyme A + TG(18:1(9Z)/20:2(11Z,14Z)/22:2(13Z,16Z)); catalyst: Diacylglycerol O-acyltransferase 1 (Dgat1)

Linked pathways
Glycolysis via Dihydroxyacetone phosphate

Proteins
Diacylglycerol O-acyltransferase 1 (Dgat1, Q9Z2A7); Glycerol-3-phosphate acyltransferase 1, mitochondrial (Gpam, Q61586); Phosphatidate phosphatase LPIN1 (Lpin1, Q91ZP3); 1-acyl-sn-glycerol-3-phosphate acyltransferase beta (Agpat2, Q8K3K7); Glycerol-3-phosphate dehydrogenase [NAD(+)], cytoplasmic (Gpd1, P13707)

Metabolites
Coenzyme A; DG(18:1(9Z)/20:2(11Z,14Z)/0:0); Dihydroxyacetone phosphate; Docosadienoyl-CoA; Eicosadienoyl-CoA; Glycerol 3-phosphate; Hydrogen Ion; LPA(18:1(9Z)/0:0); NAD; NADH; Oleoyl-CoA; PA(18:1(9Z)/20:2(11Z,14Z)); Phosphate; TG(18:1(9Z)/20:2(11Z,14Z)/22:2(13Z,16Z)); Water